A KEGG organism pathway
Organism: Sulfitobacter sp. JL08 (Prokaryotes > Bacteria > Alphaproteobacteria > Sulfitobacter)
The steps and any description are KEGG's general ones. This genome's genes are matched to them by orthology.

[Reactions]
- Sulfate => Adenylyl sulfate. ATP + Sulfate <=> Diphosphate + Adenylyl sulfate (R00529, EC 2.7.7.4). Catalysed by sulfate adenylyltransferase: C1J05_16700.
- 3'-Phosphoadenylyl sulfate => Sulfite. Thioredoxin + 3'-Phosphoadenylyl sulfate <=> Thioredoxin disulfide + Sulfite + Adenosine 3',5'-bisphosphate (R02021, EC 1.8.4.8). Catalysed by phosphoadenosine phosphosulfate reductase: C1J05_12965.
- Sulfite => Hydrogen sulfide. Hydrogen sulfide + 3 NADP+ + 3 H2O <=> Sulfite + 3 NADPH + 3 H+ (R00858, EC 1.8.1.2). Catalysed by sulfite reductase (NADPH) hemoprotein beta-component: C1J05_12960.
- Thiosulfate => Sulfate. Thiosulfate + 5 H2O + 8 Ferricytochrome c <=> 2 Sulfate + 8 Ferrocytochrome c + 10 H+ (R10151). Catalysed by L-cysteine S-thiosulfotransferase: soxA (C1J05_07885); L-cysteine S-thiosulfotransferase: soxX (C1J05_07870); S-sulfosulfanyl-L-cysteine sulfohydrolase: soxB (C1J05_07890); sulfane dehydrogenase subunit SoxC: soxC (C1J05_07895); sulfur-oxidizing protein SoxY: soxY (C1J05_07875); sulfur-oxidizing protein SoxZ: soxZ (C1J05_07880); S-disulfanyl-L-cysteine oxidoreductase SoxD: C1J05_07900.
- Hydrogen sulfide => Sulfur. Hydrogen sulfide + 2 Ferricytochrome c <=> Sulfur + 2 Ferrocytochrome c + 2 H+ (R09499, EC 1.8.2.3). Catalysed by sulfide dehydrogenase [flavocytochrome c] flavoprotein chain: C1J05_07910.
- Hydrogen sulfide => L-Cysteine. O-Acetyl-L-serine + Hydrogen sulfide <=> L-Cysteine + Acetate (R00897, EC 2.5.1.47). Catalysed by cysteine synthase: C1J05_06175, C1J05_10290, C1J05_10840, C1J05_11120, C1J05_12170.

The pathway described above: Sulfur cycle - Sulfitobacter sp. JL08
KEGG pathway suli01320
Class: Pathway map

[Modules complete in this genome]
- Cysteine biosynthesis, serine => cysteine (M00021)
- Sulfur oxidation, SOX system, thiosulfate => sulfate (M00595)
